Cysteine and methionine metabolism in Limosilactobacillus reuteri
Subsystem of 1598.864 (emmamglass/ProbioticsAndWomensHealth), a genome-scale metabolic model of Limosilactobacillus reuteri. It holds 22 reactions and 30 genes.
The model file names no subsystems; reactions are grouped by the subsystem or pathway that their identifiers have in BiGG, VMH, KEGG or MetaCyc, so a group may be only a fragment of its pathway.
Identifiers like rgn:RGna_01245 are KEGG genes, often of other species, which seem to stand in for this genome's matching genes.

- Succinyl-CoA + L-Homoserine → CoA + O-Succinyl-L-homoserine in the cytosol. Homoserine O-Succinyltransferase (EC 2.3.1.46), encoded by rgn:RGna_01245.
- Acetyl-CoA + L-Homoserine → O-Acetyl-L-homoserine + CoA in the cytosol. Acetyl-CoA:L-homoserine O-acetyltransferase (EC 2.3.1.31), encoded by rgn:RGna_01245.
- L-Cystine + H2O ⇌ Thiocysteine + NH3 + Pyruvate in the cytosol. L-Cystine L-Cysteine-Lyase (Deaminating) (EC 4.4.1.1, 4.4.1.8), encoded by lre:Lreu_0293 or fpe:Ferpe_0257 or fia:NA23_01565 or lre:Lreu_1912.
- (2R)-2-azaniumyl-4-{[(2R)-2-azaniumyl-2-carboxylatoethyl]sulfanyl}butanoate + H2O → NH3 + Pyruvate + Homocysteine in the cytosol. Beta-cystathionase (EC 4.4.1.8), encoded by lre:Lreu_0293 or fpe:Ferpe_0257 or fia:NA23_01565 or lre:Lreu_1912.
- 5-Methyltetrahydropteroyltri-L-glutamate + Homocysteine → Tetrahydropteroyltri-L-glutamate + L-Methionine in the cytosol. 5-Methyltetrahydropteroyltriglutamate---Homocysteine S-Methyltransferase (EC 2.1.1.14), encoded by lre:Lreu_1081 or lre:Lreu_1870.
- 4-methylthio 2-oxobutyrate + L-Glutamate ⇌ L-Methionine + 2-Oxoglutarate in the cytosol. 2-keto-4-methylthiobutyrate transamination (EC 2.6.1.5, 2.6.1.57), encoded by mdv:C5Q96_00430 or lre:Lreu_0348.
- L-Cysteate + 2-Oxoglutarate ⇌ L-Glutamate + 3-Sulfopyruvate in the cytosol. L-Cysteate:2-oxoglutarate aminotransferase (EC 2.6.1.1), encoded by tna:CTN_1319.
- 3-Sulfinoalanine + 2-Oxoglutarate ⇌ 3-Sulfinopyruvate + L-Glutamate in the cytosol. 3-Sulfino-L-Alanine:2-Oxoglutarate Aminotransferase (EC 2.6.1.1), encoded by tna:CTN_1319.
- L-Glutamate + Mercaptopyruvate ⇌ 2-Oxoglutarate + L-Cysteine in the cytosol. CGT (EC 2.6.1.1, 2.6.1.3), encoded by tna:CTN_1319.
- H2O + L-Cysteine → NH3 + Pyruvate + H+ + H2S in the cytosol. L-Cysteine Hydrogen-Sulfide-Lyase (Deaminating; Pyruvate-Forming) (EC 4.1.99.1, 4.4.1.1, 4.4.1.28), encoded by lre:Lreu_0293 or fpe:Ferpe_0257 or fia:NA23_01565 or lre:Lreu_1912.
- H2S + O-Acetyl-L-serine → Acetate + L-Cysteine in the cytosol. Cysteine Synthase (EC 2.5.1.47, 2.5.1.65), encoded by pfla:Pflav_073950 or lre:Lreu_1553 or lre:Lreu_1792.
- (2R)-3-Sulfolactate + NAD ⇌ 3-Sulfopyruvate + NADH + H+ in the cytosol. (R)-2-hydroxyacid:NAD+ oxidoreductase (EC 1.1.1.272, 1.1.1.337), encoded by lrt:LRI_1196.
- H2O + ATP + L-Methionine → Phosphate + PPi + S-Adenosyl-L-methionine + H+ in the cytosol. Methionine Adenosyltransferase (EC 2.5.1.6), encoded by lre:Lreu_1296.
- DNA cytosine + S-Adenosyl-L-methionine ⇌ DNA 5-methylcytosine + S-Adenosyl-homocysteine + H+ in the cytosol. DNA (cytosine-5-)-methyltransferase (EC 2.1.1.37), encoded by gle:CJD39_08640 or ank:AnaeK_3948.
- H2O + S-Adenosyl-homocysteine ⇌ Adenine + S-Ribosylhomocysteine in the cytosol. S-Adenosyl-L-homocysteine homocysteinylribohydrolase (EC 3.2.2.9), encoded by lre:Lreu_0602.
- 5-Methylthioadenosine + H2O ⇌ 5-Methylthio-D-ribose + Adenine in the cytosol. 5'-methylthioadenosine nucleosidase (EC 3.2.2.16, 3.2.2.9), encoded by lre:Lreu_0602.
- S-Ribosylhomocysteine → N-(3-Oxododecanoyl)homoserine lactone + Homocysteine in the cytosol. S-(5-deoxy-D-ribos-5-yl)-L-homocysteine homocysteine-lyase[(4S)-4,5-dihydroxypentan-2,3-dione-forming] (EC 4.4.1.21), encoded by lre:Lreu_1586.
- S-Adenosyl-L-methionine + Homocysteine → S-Adenosyl-homocysteine + L-Methionine + H+ in the cytosol. S-Adenosyl-L-methionine:L-homocysteine S-methyltransferase (EC 2.1.1.10), encoded by lre:Lreu_1042.
- 5-Methyltetrahydrofolate + Homocysteine ⇌ L-Methionine + Tetrahydrofolate in the cytosol. 5-Methyltetrahydrofolate:L-homocysteine S-methyltransferase (EC 2.1.1.13), encoded by daa:AKL17_2636.
- L-Serine + Acetyl-CoA ⇌ O-Acetyl-L-serine + CoA in the cytosol. Serine Acetyltransferase (EC 2.3.1.30), encoded by mpl:Mpal_1220.
- 3-Mercaptolactate + NAD ⇌ Mercaptopyruvate + NADH + H+ in the cytosol. 3-Mercaptolactate:NAD+ oxidoreductase (EC 1.1.1.27), encoded by lre:Lreu_1272 or lre:Lreu_0716 or lre:Lreu_1394 or lre:Lreu_1903 or lre:Lreu_0194 or lre:Lreu_0907.
- L-Serine ⇌ Dehydroalanine + H2O in the cytosol. L-Serine hydro-lyase (deaminating) (EC 4.3.1.17), encoded by lre:Lreu_1073 or lre:Lreu_1074.

Genes: rgn:RGna_01245, lre:Lreu_1586, lre:Lreu_0293, fpe:Ferpe_0257, fia:NA23_01565, lre:Lreu_1912, mdv:C5Q96_00430, lre:Lreu_0348, mpl:Mpal_1220, lre:Lreu_0602, pfla:Pflav_073950, lre:Lreu_1553, lre:Lreu_1792, lre:Lreu_1272, lre:Lreu_0716, lre:Lreu_1394, lre:Lreu_1903, lre:Lreu_0194, lre:Lreu_0907, gle:CJD39_08640, ank:AnaeK_3948, lrt:LRI_1196, lre:Lreu_1073, lre:Lreu_1074, lre:Lreu_1081, lre:Lreu_1870, lre:Lreu_1296, tna:CTN_1319, lre:Lreu_1042, daa:AKL17_2636